Reactions with no subsystem in an organism or community that the file does not name (part 159 of 162)
Subsystem of consensus_com (YunliEricHsieh/IMIC), a genome-scale metabolic model of an organism or community that the file does not name. It holds 46886 reactions and 11786 genes.

45535. 6-methyl-3-hydroxy-octanoyl-ACP hydro-lyase_c
   H2O + 6-methyl-trans-oct-2-enoyl-ACP → 6-methyl-3-hydroxy-octanoyl-ACP  (c 13)
   Genes: HLV40_RS08905 and HLV40_RS10825

45536. 14-methyl-3-hydroxy-hexa-decanoyl-ACP hydro-lyase_c
   14-methyl-3-hydroxy-hexa-decanoyl-ACP → H2O + 14-methyl-trans-hexa-dec-2-enoyl-ACP  (c 13)
   Genes: HLV40_RS14730

45537. 14-methyl-3-hydroxy-hexa-decanoyl-ACP hydro-lyase_c
   H2O + 14-methyl-trans-hexa-dec-2-enoyl-ACP → 14-methyl-3-hydroxy-hexa-decanoyl-ACP  (c 13)
   Genes: HLV40_RS14730

45538. 15-methyl-3-hydroxy-hexa-decanoyl-ACP hydro-lyase_c
   15-methyl-3-hydroxy-hexa-decanoyl-ACP → H2O + 15-methyl-trans-hexa-dec-2-enoyl-ACP  (c 13)
   Genes: HLV40_RS08975 and HLV40_RS12165

45539. 15-methyl-3-hydroxy-hexa-decanoyl-ACP hydro-lyase_c
   H2O + 15-methyl-trans-hexa-dec-2-enoyl-ACP → 15-methyl-3-hydroxy-hexa-decanoyl-ACP  (c 13)
   Genes: HLV40_RS08905 and HLV40_RS10825

45540. 13-methyl-3-hydroxy-tetra-decanoyl-ACP hydro-lyase_c
   13-methyl-3-hydroxy-tetra-decanoyl-ACP → H2O + 13-methyl-trans-tetra-dec-2-enoyl-ACP  (c 13)
   Genes: HLV40_RS11815

45541. 13-methyl-3-hydroxy-tetra-decanoyl-ACP hydro-lyase_c
   H2O + 13-methyl-trans-tetra-dec-2-enoyl-ACP → 13-methyl-3-hydroxy-tetra-decanoyl-ACP  (c 13)
   Genes: HLV40_RS11815

45542. 10-methyl-3-hydroxy-dodecanoyl-ACP hydro-lyase_c
   10-methyl-3-hydroxy-dodecanoyl-ACP → H2O + 10-methyl-trans-dodec-2-enoyl-ACP  (c 13)
   Genes: HLV40_RS08905 and HLV40_RS10825

45543. 10-methyl-3-hydroxy-dodecanoyl-ACP hydro-lyase_c
   H2O + 10-methyl-trans-dodec-2-enoyl-ACP → 10-methyl-3-hydroxy-dodecanoyl-ACP  (c 13)
   Genes: HLV40_RS08905 and HLV40_RS10825

45544. 9-methyl-3-hydroxy-decanoyl-ACP hydro-lyase_c
   9-methyl-3-hydroxy-decanoyl-ACP → H2O + 9-methyl-trans-dec-2-enoyl-ACP  (c 13)
   Genes: HLV40_RS06540

45545. 9-methyl-3-hydroxy-decanoyl-ACP hydro-lyase_c
   H2O + 9-methyl-trans-dec-2-enoyl-ACP → 9-methyl-3-hydroxy-decanoyl-ACP  (c 13)
   Genes: HLV40_RS08905 and HLV40_RS10825

45546. 4-methyl-3-hydroxy-hexanoyl-ACP hydro-lyase_c
   4-methyl-3-hydroxy-hexanoyl-ACP → H2O + 4-methyl-trans-hex-2-enoyl-ACP  (c 13)
   Genes: HLV40_RS08975 and HLV40_RS12165

45547. 4-methyl-3-hydroxy-hexanoyl-ACP hydro-lyase_c
   H2O + 4-methyl-trans-hex-2-enoyl-ACP → 4-methyl-3-hydroxy-hexanoyl-ACP  (c 13)
   Genes: HLV40_RS08905 and HLV40_RS10825

45548. murein D,D-endopeptidase (murein4px4px4p) (periplasm)_c
   H2O + three disacharide linked murein units (tetrapeptide crosslinked tetrapeptide (A2pm->D-ala) & tetrapeptide corsslinked tetrapeptide (A2pm->D-ala)) (middle of chain)-c0 → three disacharide linked murein units (tetrapeptide crosslinked tetrapeptide (A2pm->D-ala), one uncrosslinked tetrapaptide) (middle of chain)  (c 13)
   Genes: HLV40_RS09850 and HLV40_RS14250

45549. murein D,D-endopeptidase (murein4px4px4p) (periplasm)_c
   three disacharide linked murein units (tetrapeptide crosslinked tetrapeptide (A2pm->D-ala), one uncrosslinked tetrapaptide) (middle of chain) → H2O + three disacharide linked murein units (tetrapeptide crosslinked tetrapeptide (A2pm->D-ala) & tetrapeptide corsslinked tetrapeptide (A2pm->D-ala)) (middle of chain)-c0  (c 13)
   Genes: HLV40_RS04615

45550. MNXR153009_c1
   MNXM734859 → MNXM735691  (cytosol_1)

45551. MNXR153009_c1_r
   MNXM735691 → MNXM734859  (cytosol_1)

45552. MNXR97433_c1
   H2O + MNXM772 → MNXM1 + MNXM1015  (cytosol_1)
   Genes: HLX43_09105

45553. MNXR153443_c1
   MNXM649 → MNXM23 + MNXM739945  (cytosol_1)
   Genes: HLX43_12245

45554. MNXR99103_c1
   H2O + MNXM89949 → MNXM1 + MNXM740692 + MNXM1107900  (cytosol_1)
   Genes: HLX43_04025

45555. MNXR100114_c1
   H2O + MNXM1406 → MNXM741173 + MNXM192  (cytosol_1)
   Genes: HLX43_14890

45556. MNXR145147_c1
   MNXM736226 → MNXM728349  (cytosol_1)
   Genes: HLX43_13530

45557. MNXR145147_c1_r
   MNXM728349 → MNXM736226  (cytosol_1)
   Genes: HLX43_13530

45558. MNXR100658_c1
   H2O + 4 MNXM554 → 4 MNXM729302 + MNXM547  (cytosol_1)
   Genes: HLX43_14090

45559. MNXR105139_c1
   MNXM547 → H2O + MNXM414  (cytosol_1)
   Genes: HLX43_15595

45560. MNXR100827_c1
   MNXM741109 → H2O + MNXM1706  (cytosol_1)
   Genes: HLX43_14295 and HLX43_16160

45561. MNXR100826_c1
   H2O + MNXM1706 → MNXM730929  (cytosol_1)
   Genes: HLX43_14305

45562. MNXR100826_c1_r
   MNXM730929 → H2O + MNXM1706  (cytosol_1)
   Genes: HLX43_14310

45563. MNXR100827_c1_r
   H2O + MNXM1706 → MNXM741109  (cytosol_1)
   Genes: HLX43_14295 and HLX43_16160

45564. MNXR145650_c1
   H2O + MNXM1105857 → MNXM9 + MNXM1105842  (cytosol_1)
   Genes: HLX43_09770 or (HLX43_07785 and HLX43_09775) or (HLX43_09770 and HLX43_09775)

45565. MNXR145901_c1
   MNXM732166 + MNXM733031 → MNXM1104823 + MNXM732761  (cytosol_1)
   Genes: HLX43_00915 or HLX43_02770 or HLX43_05605

45566. MNXR145703_c1
   MNXM1106057 → MNXM1105857  (cytosol_1)

45567. MNXR145703_c1_r
   MNXM1105857 → MNXM1106057  (cytosol_1)
   Genes: HLX43_01455 or HLX43_07060

45568. MNXR146304_c1
   MNXM733618 → MNXM731755  (cytosol_1)
   Genes: HLX43_13755

45569. MNXR146304_c1_r
   MNXM731755 → MNXM733618  (cytosol_1)
   Genes: HLX43_13765

45570. MNXR146305_c1_r
   MNXM731755 → MNXM733623  (cytosol_1)
   Genes: HLX43_04230

45571. MNXR146305_c1
   MNXM733623 → MNXM731755  (cytosol_1)
   Genes: HLX43_02950 or HLX43_08645 or HLX43_08665

45572. MNXR116248_c1_r
   MNXM731755 → MNXM5074  (cytosol_1)
   Genes: HLX43_13760

45573. MNXR116248_c1
   MNXM5074 → MNXM731755  (cytosol_1)
   Genes: HLX43_13760

45574. MNXR173299_c1_r
   MNXM731755 → MNXM3536  (cytosol_1)
   Genes: HLX43_04915

45575. MNXR173299_c1
   MNXM3536 → MNXM731755  (cytosol_1)
   Genes: HLX43_04915

45576. MNXR114134_c1
   MNXM3536 → MNXM5074  (cytosol_1)
   Genes: HLX43_08725

45577. MNXR114134_c1_r
   MNXM5074 → MNXM3536  (cytosol_1)
   Genes: HLX43_08295

45578. MNXR148516_c1
   MNXM727527 → H2O + MNXM1212  (cytosol_1)
   Genes: HLX43_06815

45579. MNXR151394_c1
   MNXM1108369 → MNXM1104370  (cytosol_1)

45580. MNXR151394_c1_r
   MNXM1104370 → MNXM1108369  (cytosol_1)
   Genes: HLX43_04865

45581. MNXR147408_c1
   MNXM461 → MNXM735686  (cytosol_1)
   Genes: HLX43_09300

45582. MNXR146243_c1
   MNXM3 + MNXM735686 → MNXM1 + MNXM40333 + MNXM901  (cytosol_1)
   Genes: HLX43_14645 or HLX43_03595 and HLX43_09050 and HLX43_07575

45583. MNXR147408_c1_r
   MNXM735686 → MNXM461  (cytosol_1)
   Genes: HLX43_05930 or HLX43_12780 or HLX43_13840

45584. MNXR173238_c1_r
   MNXM735686 → MNXM730690  (cytosol_1)
   Genes: HLX43_13580

45585. MNXR173238_c1
   MNXM730690 → MNXM735686  (cytosol_1)
   Genes: HLX43_13580

45586. MNXR173239_c1_r
   MNXM735686 → MNXM735718  (cytosol_1)
   Genes: HLX43_11825

45587. MNXR173239_c1
   MNXM735718 → MNXM735686  (cytosol_1)
   Genes: HLX43_02530

45588. MNXR97898_c1
   MNXM734080 → H2O + MNXM649  (cytosol_1)

45589. MNXR153444_c1
   MNXM649 → MNXM23 + MNXM739946  (cytosol_1)
   Genes: HLX43_04770

45590. MNXR108091_c1
   MNXM733628 → MNXM10656  (cytosol_1)
   Genes: HLX43_02320 or HLX43_02740 or HLX43_07670 or HLX43_11280

45591. MNXR108091_c1_r
   MNXM10656 → MNXM733628  (cytosol_1)
   Genes: HLX43_02320 or HLX43_02740 or HLX43_07670 or HLX43_11280

45592. MNXR108178_c1
   H2O + MNXM4223 → MNXM2137  (cytosol_1)
   Genes: HLX43_00395

45593. MNXR108178_c1_r
   MNXM2137 → H2O + MNXM4223  (cytosol_1)
   Genes: HLX43_12145

45594. MNXR108733_c1
   MNXM10122 → H2O + MNXM12665  (cytosol_1)
   Genes: HLX43_09615

45595. MNXR108733_c1_r
   H2O + MNXM12665 → MNXM10122  (cytosol_1)
   Genes: HLX43_09615

45596. MNXR148698_c1
   MNXM729034 → MNXM1709  (cytosol_1)
   Genes: HLX43_11550

45597. MNXR148698_c1_r
   MNXM1709 → MNXM729034  (cytosol_1)
   Genes: HLX43_00435 or HLX43_00890 or HLX43_03495 or HLX43_06905 or HLX43_07320

45598. MNXR104802_c1
   MNXM31340 → H2O + MNXM730235  (cytosol_1)
   Genes: HLX43_02320 or HLX43_02740 or HLX43_11280 and HLX43_07670

45599. MNXR104802_c1_r
   H2O + MNXM730235 → MNXM31340  (cytosol_1)
   Genes: HLX43_02320 or HLX43_02740 or HLX43_11280 and HLX43_07670

45600. MNXR190748_c1
   H2O + MNXM1103843 → MNXM1104611  (cytosol_1)
   Genes: HLX43_12845

45601. MNXR190748_c1_r
   MNXM1104611 → H2O + MNXM1103843  (cytosol_1)
   Genes: HLX43_12845

45602. MNXR188888_c1_r
   MNXM1104611 → H2O + MNXM1103918  (cytosol_1)
   Genes: HLX43_09525 or HLX43_10910

45603. MNXR188888_c1
   H2O + MNXM1103918 → MNXM1104611  (cytosol_1)
   Genes: HLX43_12095

45604. MNXR152635_c1
   MNXM728726 → H2O + MNXM728706  (cytosol_1)
   Genes: HLX43_03580 or HLX43_05125 or HLX43_07665 or HLX43_09250 or HLX43_10595 or HLX43_15105 or HLX43_05360

45605. MNXR152633_c1_r
   H2O + MNXM728706 → MNXM738489  (cytosol_1)
   Genes: HLX43_08115

45606. MNXR152633_c1
   MNXM738489 → H2O + MNXM728706  (cytosol_1)
   Genes: HLX43_08115

45607. MNXR152638_c1
   MNXM733050 → H2O + MNXM728716  (cytosol_1)
   Genes: HLX43_03580 or HLX43_05125 or HLX43_07665 or HLX43_09250 or HLX43_10595 or HLX43_15105 or HLX43_05360

45608. MNXR152638_c1_r
   H2O + MNXM728716 → MNXM733050  (cytosol_1)
   Genes: HLX43_03580 or HLX43_05125 or HLX43_07665 or HLX43_09250 or HLX43_10595 or HLX43_15105 or HLX43_05360

45609. MNXR152628_c1
   MNXM733097 → H2O + MNXM728711  (cytosol_1)
   Genes: HLX43_03580 or HLX43_05125 or HLX43_07665 or HLX43_09250 or HLX43_10595 or HLX43_15105 or HLX43_05360

45610. MNXR152628_c1_r
   H2O + MNXM728711 → MNXM733097  (cytosol_1)
   Genes: HLX43_03580 or HLX43_05125 or HLX43_07665 or HLX43_09250 or HLX43_10595 or HLX43_15105 or HLX43_05360

45611. MNXR135327_c1
   MNXM733097 → H2O + MNXM8061  (cytosol_1)
   Genes: HLX43_14195

45612. MNXR135327_c1_r
   H2O + MNXM8061 → MNXM733097  (cytosol_1)
   Genes: HLX43_09460

45613. MNXR152619_c1
   MNXM728731 → H2O + MNXM733433  (cytosol_1)
   Genes: HLX43_03580 or HLX43_05125 or HLX43_07665 or HLX43_09250 or HLX43_10595 or HLX43_15105 or HLX43_05360

45614. MNXR152619_c1_r
   H2O + MNXM733433 → MNXM728731  (cytosol_1)
   Genes: HLX43_03580 or HLX43_05125 or HLX43_07665 or HLX43_09250 or HLX43_10595 or HLX43_15105 or HLX43_05360

45615. MNXR152642_c1
   MNXM725897 → H2O + MNXM728591  (cytosol_1)
   Genes: HLX43_03580 or HLX43_05125 or HLX43_07665 or HLX43_09250 or HLX43_10595 or HLX43_15105 or HLX43_05360

45616. MNXR152626_c1
   MNXM728567 → H2O + MNXM728724  (cytosol_1)
   Genes: HLX43_03580 or HLX43_05125 or HLX43_07665 or HLX43_09250 or HLX43_10595 or HLX43_15105 or HLX43_08115

45617. MNXR152626_c1_r
   H2O + MNXM728724 → MNXM728567  (cytosol_1)
   Genes: HLX43_03580 or HLX43_05125 or HLX43_07665 or HLX43_09250 or HLX43_10595 or HLX43_15105 or HLX43_08115

45618. MNXR147740_c1
   MNXM737380 → MNXM731943  (cytosol_1)
   Genes: HLX43_12845

45619. MNXR147740_c1_r
   MNXM731943 → MNXM737380  (cytosol_1)
   Genes: HLX43_12845

45620. MNXR107716_c1
   MNXM733791 → MNXM737375  (cytosol_1)
   Genes: HLX43_04915

45621. MNXR107716_c1_r
   MNXM737375 → MNXM733791  (cytosol_1)
   Genes: HLX43_04915

45622. MNXR148024_c1
   H2O + MNXM736940 → MNXM727746  (cytosol_1)
   Genes: HLX43_02410 or HLX43_04770

45623. MNXR148024_c1_r
   MNXM727746 → H2O + MNXM736940  (cytosol_1)
   Genes: HLX43_02410 or HLX43_04770

45624. MNXR148062_c1
   MNXM731619 → H2O + MNXM46924  (cytosol_1)
   Genes: HLX43_14275

45625. MNXR148062_c1_r
   H2O + MNXM46924 → MNXM731619  (cytosol_1)
   Genes: HLX43_02335

45626. MNXR145439_c1
   MNXM3 + MNXM729132 → MNXM11 + MNXM732889  (cytosol_1)
   Genes: HLX43_15110

45627. MNXR150070_c1
   MNXM91491 + MNXM732889 → 2 MNXM1 + MNXM728294 + MNXM741254  (cytosol_1)
   Genes: HLX43_12845

45628. MNXR94882_c1
   MNXM6556 → H2O + MNXM5961  (cytosol_1)
   Genes: HLX43_05360

45629. MNXR152631_c1
   MNXM735183 → H2O + MNXM728720  (cytosol_1)
   Genes: HLX43_05360

45630. MNXR94884_c1
   MNXM6557 → H2O + MNXM5958  (cytosol_1)
   Genes: HLX43_05360

45631. MNXR97091_c1
   MNXM4939 + MNXM3 → MNXM40333 + MNXM90509  (cytosol_1)
   Genes: HLX43_07235

45632. MNXR97093_c1
   MNXM3 + MNXM4940 → MNXM40333 + MNXM90512  (cytosol_1)
   Genes: HLX43_07235

45633. MNXR97097_c1
   MNXM3774 + MNXM3 → MNXM40333 + MNXM90510  (cytosol_1)
   Genes: HLX43_07235

45634. MNXR97100_c1
   MNXM3775 + MNXM3 → MNXM40333 + MNXM90511  (cytosol_1)
   Genes: HLX43_00530

45635. MNXR152719_c1
   MNXM725905 → MNXM737240  (cytosol_1)
   Genes: HLX43_02415 or HLX43_04775 or HLX43_06750 or HLX43_13235 and HLX43_04765 or HLX43_06740 or HLX43_13245 and HLX43_06755

45636. MNXR136140_c1
   5 H2O + MNXM737240 → 6 MNXM1137670  (cytosol_1)

45637. MNXR152719_c1_r
   MNXM737240 → MNXM725905  (cytosol_1)
   Genes: HLX43_00435 or HLX43_00890 or HLX43_03495 or HLX43_06905 or HLX43_07320

45638. MNXR96661_c1
   H2O + MNXM5672 → MNXM4151  (cytosol_1)

45639. MNXR96661_c1_r
   MNXM4151 → H2O + MNXM5672  (cytosol_1)

45640. MNXR104018_c1_r
   H2O + MNXM5672 → MNXM4571  (cytosol_1)

45641. MNXR104018_c1
   MNXM4571 → H2O + MNXM5672  (cytosol_1)

45642. MNXR150830_c1
   H2O + MNXM5673 → MNXM726967  (cytosol_1)
   Genes: HLX43_09105

45643. MNXR150830_c1_r
   MNXM726967 → H2O + MNXM5673  (cytosol_1)

45644. MNXR104019_c1_r
   H2O + MNXM5673 → MNXM4856  (cytosol_1)
   Genes: HLX43_00650 or HLX43_05480

45645. MNXR104019_c1
   MNXM4856 → H2O + MNXM5673  (cytosol_1)
   Genes: HLX43_15960

45646. MNXR102074_c1
   Potassium [extracellular space] + H2O [cytosol_1] + MNXM3 [cytosol_1] + MNXM27 [cytosol_1] → Sodium [extracellular space] + MNXM1 [cytosol_1] + MNXM40333 [cytosol_1] + MNXM9 [cytosol_1] + MNXM95 [cytosol_1]

45647. MNXR136437_c1
   MNXM729033 → MNXM9776  (cytosol_1)
   Genes: HLX43_01840

45648. MNXR136437_c1_r
   MNXM9776 → MNXM729033  (cytosol_1)
   Genes: HLX43_12845

45649. MNXR148205_c1
   MNXM3 + MNXM60 + MNXM90987 → MNXM1 + MNXM40333 + MNXM9 + MNXM732402  (cytosol_1)
   Genes: HLX43_00795

45650. MNXR173273_c1
   MNXM734080 → H2O + MNXM90136  (cytosol_1)
   Genes: HLX43_05680

45651. MNXR177587_c1
   MNXM3 + MNXM727945 → MNXM11 + MNXM8251  (cytosol_1)
   Genes: HLX43_02480

45652. MNXR106405_c1
   MNXM3 + MNXM56896 → MNXM40333 + MNXM92861  (cytosol_1)
   Genes: HLX43_14235 and HLX43_04230

45653. MNXR134874_c1
   MNXM9682 → H2O + MNXM8015  (cytosol_1)
   Genes: HLX43_04220

45654. MNXR134874_c1_r
   H2O + MNXM8015 → MNXM9682  (cytosol_1)
   Genes: HLX43_04220

45655. MNXR146238_c1
   MNXM3 + MNXM735687 → MNXM1 + MNXM40333 + MNXM145  (cytosol_1)
   Genes: HLX43_05550 and HLX43_10350

45656. MNXR134887_c1
   MNXM10422 → H2O + MNXM8210  (cytosol_1)
   Genes: HLX43_09645

45657. MNXR134887_c1_r
   H2O + MNXM8210 → MNXM10422  (cytosol_1)
   Genes: HLX43_11875

45658. MNXR134862_c1
   MNXM10368 → H2O + MNXM8197  (cytosol_1)
   Genes: HLX43_00700

45659. MNXR134862_c1_r
   H2O + MNXM8197 → MNXM10368  (cytosol_1)
   Genes: HLX43_05550 and HLX43_10350

45660. MNXR153419_c1
   MNXM3 + MNXM732962 → MNXM1 + MNXM40333 + MNXM622  (cytosol_1)
   Genes: HLX43_14235 and HLX43_04230

45661. MNXR134899_c1
   MNXM9694 → H2O + MNXM8019  (cytosol_1)
   Genes: HLX43_14275

45662. MNXR134899_c1_r
   H2O + MNXM8019 → MNXM9694  (cytosol_1)
   Genes: HLX43_05550 and HLX43_10350

45663. MNXR134891_c1
   MNXM10474 → H2O + MNXM8226  (cytosol_1)
   Genes: HLX43_05550 and HLX43_10350

45664. MNXR134891_c1_r
   H2O + MNXM8226 → MNXM10474  (cytosol_1)
   Genes: HLX43_05550 and HLX43_10350

45665. MNXR152622_c1
   MNXM733306 → H2O + MNXM728708  (cytosol_1)
   Genes: HLX43_06150

45666. MNXR152622_c1_r
   H2O + MNXM728708 → MNXM733306  (cytosol_1)
   Genes: HLX43_06540

45667. MNXR126347_c1
   MNXM3 + MNXM1104756 → MNXM332 + MNXM1104551  (cytosol_1)
   Genes: HLX43_12040

45668. MNXR152203_c1
   H2O + MNXM730139 → MNXM87122  (cytosol_1)
   Genes: HLX43_03050

45669. MNXR152203_c1_r
   MNXM87122 → H2O + MNXM730139  (cytosol_1)
   Genes: HLX43_09525

45670. MNXR95690_c1
   MNXM3630 → MNXM4026  (cytosol_1)
   Genes: HLX43_09460

45671. MNXR95690_c1_r
   MNXM4026 → MNXM3630  (cytosol_1)
   Genes: HLX43_09460

45672. MNXR151709_c1
   MNXM727819 → MNXM4641  (cytosol_1)
   Genes: HLX43_05550 and HLX43_10350

45673. MNXR151709_c1_r
   MNXM4641 → MNXM727819  (cytosol_1)
   Genes: HLX43_05550 and HLX43_10350

45674. MNXR184496_c1
   2 MNXM3 + MNXM728243 + 2 MNXM746334 → 3 MNXM1 + 2 MNXM332 + 2 MNXM1103715 + MNXM729102  (cytosol_1)
   Genes: HLX43_03360

45675. MNXR145837_c1
   MNXM741742 → H2O + MNXM727019  (cytosol_1)
   Genes: HLX43_08115

45676. MNXR95134_c10
   H2O + MNXM2083 → MNXM192 + MNXM26  (cytosol_10)

45677. MNXR151150_c10
   MNXM727086 → MNXM730308  (cytosol_10)

45678. MNXR107056_c10
   H2O + MNXM728947 → MNXM117 + MNXM300  (cytosol_10)
   Genes: HLX51_06805

45679. MNXR97358_c10
   MNXM734 → H2O + MNXM732866  (cytosol_10)
   Genes: HLX51_01765

45680. MNXR97433_c10
   H2O + MNXM772 → MNXM1 + MNXM1015  (cytosol_10)
   Genes: HLX51_05830

45681. MNXR100114_c10
   H2O + MNXM1406 → MNXM192 + MNXM741173  (cytosol_10)
   Genes: HLX51_08265

45682. MNXR100339_c10
   MNXM232 + MNXM222 → MNXM191 + MNXM69  (cytosol_10)
   Genes: HLX51_04905 or HLX51_10330

45683. MNXR100658_c10
   H2O + 4 MNXM554 → 4 MNXM729302 + MNXM547  (cytosol_10)
   Genes: HLX51_07360

45684. MNXR105139_c10
   MNXM547 → H2O + MNXM414  (cytosol_10)
   Genes: HLX51_07365

45685. MNXR100679_c10
   MNXM1176 → MNXM23 + MNXM75  (cytosol_10)

45686. MNXR100827_c10
   MNXM741109 → H2O + MNXM1706  (cytosol_10)
   Genes: HLX51_14235 and HLX51_14240

45687. MNXR100826_c10
   H2O + MNXM1706 → MNXM730929  (cytosol_10)
   Genes: HLX51_14235 and HLX51_14240

45688. MNXR113536_c10
   MNXM730929 → MNXM741109  (cytosol_10)
   Genes: HLX51_14235 and HLX51_14240

45689. MNXR113536_c10_r
   MNXM741109 → MNXM730929  (cytosol_10)
   Genes: HLX51_14235 and HLX51_14240

45690. MNXR100826_c10_r
   MNXM730929 → H2O + MNXM1706  (cytosol_10)
   Genes: HLX51_14235 and HLX51_14240

45691. MNXR100827_c10_r
   H2O + MNXM1706 → MNXM741109  (cytosol_10)
   Genes: HLX51_14235 and HLX51_14240

45692. MNXR145545_c10
   MNXM741276 → H2O + MNXM1792  (cytosol_10)
   Genes: HLX51_02550

45693. MNXR145706_c10
   H2O + MNXM7133 → MNXM7016 + MNXM727586  (cytosol_10)
   Genes: HLX51_04565

45694. MNXR102036_c10
   H2O + MNXM432 → MNXM9 + MNXM625  (cytosol_10)
   Genes: HLX51_10110

45695. MNXR126136_c10
   H2O + MNXM733877 → MNXM1176  (cytosol_10)
   Genes: HLX51_08150

45696. MNXR145901_c10
   MNXM732166 + MNXM733031 → MNXM1104823 + MNXM732761  (cytosol_10)
   Genes: HLX51_10730

45697. MNXR145980_c10
   H2O + MNXM734044 → MNXM9 + MNXM734041  (cytosol_10)
   Genes: HLX51_13620

45698. MNXR145982_c10
   H2O + MNXM739994 → MNXM9 + MNXM739991  (cytosol_10)

45699. MNXR162528_c10
   MNXM1092434 → H2O + MNXM1091951  (cytosol_10)
   Genes: HLX51_08375

45700. MNXR162528_c10_r
   H2O + MNXM1091951 → MNXM1092434  (cytosol_10)
   Genes: HLX51_08375

45701. MNXR104357_c10
   H2O + MNXM741595 → MNXM1 + MNXM39 + MNXM490899  (cytosol_10)

45702. MNXR96915_c10
   H2O + MNXM728946 → MNXM728947  (cytosol_10)
   Genes: HLX51_06795

45703. MNXR96915_c10_r
   MNXM728947 → H2O + MNXM728946  (cytosol_10)
   Genes: HLX51_06795

45704. MNXR97898_c10
   MNXM734080 → H2O + MNXM649  (cytosol_10)
   Genes: HLX51_01765

45705. MNXR107928_c10
   MNXM1885 → MNXM731917  (cytosol_10)
   Genes: HLX51_13360

45706. MNXR107928_c10_r
   MNXM731917 → MNXM1885  (cytosol_10)
   Genes: HLX51_13360

45707. MNXR108091_c10
   MNXM733628 → MNXM10656  (cytosol_10)
   Genes: HLX51_02645 or HLX51_04210

45708. MNXR108091_c10_r
   MNXM10656 → MNXM733628  (cytosol_10)
   Genes: HLX51_02645 or HLX51_04210

45709. MNXR108427_c10
   MNXM726677 → MNXM1698  (cytosol_10)

45710. MNXR108427_c10_r
   MNXM1698 → MNXM726677  (cytosol_10)

45711. MNXR108699_c10
   MNXM1301 → MNXM7946  (cytosol_10)

45712. MNXR108699_c10_r
   MNXM7946 → MNXM1301  (cytosol_10)

45713. MNXR108733_c10
   MNXM10122 → H2O + MNXM12665  (cytosol_10)
   Genes: HLX51_04660

45714. MNXR108733_c10_r
   H2O + MNXM12665 → MNXM10122  (cytosol_10)
   Genes: HLX51_04660

45715. MNXR104802_c10
   MNXM31340 → H2O + MNXM730235  (cytosol_10)

45716. MNXR104802_c10_r
   H2O + MNXM730235 → MNXM31340  (cytosol_10)

45717. MNXR190748_c10
   H2O + MNXM1103843 → MNXM1104611  (cytosol_10)
   Genes: HLX51_04005

45718. MNXR190748_c10_r
   MNXM1104611 → H2O + MNXM1103843  (cytosol_10)
   Genes: HLX51_04005

45719. MNXR188888_c10_r
   MNXM1104611 → H2O + MNXM1103918  (cytosol_10)
   Genes: HLX51_04005

45720. MNXR188888_c10
   H2O + MNXM1103918 → MNXM1104611  (cytosol_10)
   Genes: HLX51_04005

45721. MNXR152638_c10
   MNXM733050 → H2O + MNXM728716  (cytosol_10)
   Genes: HLX51_03375 or HLX51_03980 or HLX51_06325 or HLX51_08350 or HLX51_08415 or HLX51_09190 or HLX51_11220

45722. MNXR152638_c10_r
   H2O + MNXM728716 → MNXM733050  (cytosol_10)
   Genes: HLX51_03375 or HLX51_03980 or HLX51_06325 or HLX51_08350 or HLX51_08415 or HLX51_09190 or HLX51_11220

45723. MNXR152628_c10
   MNXM733097 → H2O + MNXM728711  (cytosol_10)
   Genes: HLX51_03375 or HLX51_03980 or HLX51_06325 or HLX51_08350 or HLX51_08415 or HLX51_09190 or HLX51_11220

45724. MNXR152628_c10_r
   H2O + MNXM728711 → MNXM733097  (cytosol_10)
   Genes: HLX51_03375 or HLX51_03980 or HLX51_06325 or HLX51_08350 or HLX51_08415 or HLX51_09190 or HLX51_11220

45725. MNXR152619_c10
   MNXM728731 → H2O + MNXM733433  (cytosol_10)
   Genes: HLX51_03375 or HLX51_03980 or HLX51_06325 or HLX51_08350 or HLX51_08415 or HLX51_09190 or HLX51_11220

45726. MNXR152619_c10_r
   H2O + MNXM733433 → MNXM728731  (cytosol_10)
   Genes: HLX51_03375 or HLX51_03980 or HLX51_06325 or HLX51_08350 or HLX51_08415 or HLX51_09190 or HLX51_11220

45727. MNXR152642_c10
   MNXM725897 → H2O + MNXM728591  (cytosol_10)
   Genes: HLX51_03375 or HLX51_03980 or HLX51_06325 or HLX51_08350 or HLX51_08415 or HLX51_09190 or HLX51_11220

45728. MNXR152626_c10
   MNXM728567 → H2O + MNXM728724  (cytosol_10)
   Genes: HLX51_03375 or HLX51_03980 or HLX51_06325 or HLX51_08350 or HLX51_08415 or HLX51_09190 or HLX51_11220

45729. MNXR152626_c10_r
   H2O + MNXM728724 → MNXM728567  (cytosol_10)
   Genes: HLX51_03375 or HLX51_03980 or HLX51_06325 or HLX51_08350 or HLX51_08415 or HLX51_09190 or HLX51_11220

45730. MNXR148062_c10
   MNXM731619 → H2O + MNXM46924  (cytosol_10)
   Genes: HLX51_04005

45731. MNXR148062_c10_r
   H2O + MNXM46924 → MNXM731619  (cytosol_10)
   Genes: HLX51_04005

45732. MNXR109085_c10
   MNXM4914 → MNXM4911  (cytosol_10)
   Genes: HLX51_07215

45733. MNXR109085_c10_r
   MNXM4911 → MNXM4914  (cytosol_10)
   Genes: HLX51_07215

45734. MNXR151920_c10
   H2O + MNXM735438 + MNXM2772 → 2 MNXM1 + MNXM726339 + MNXM730246  (cytosol_10)
   Genes: HLX51_08340

45735. MNXR147767_c10
   MNXM735438 + MNXM778 → MNXM1 + MNXM732620 + MNXM731588  (cytosol_10)
   Genes: HLX51_13220

45736. MNXR97217_c10
   H2O + MNXM735438 + MNXM7300 → MNXM729302 + MNXM732620 + MNXM3565  (cytosol_10)
   Genes: HLX51_02035 or HLX51_02285 or HLX51_02945 or HLX51_03970 or HLX51_03985 or HLX51_04075 or HLX51_04390 or HLX51_05120 or HLX51_05640 or HLX51_05855 or HLX51_06035 or HLX51_06670 or HLX51_06890 or HLX51_07215 or HLX51_07395 or HLX51_07650 or HLX51_08080 or HLX51_08970 or HLX51_09680 or HLX51_10095 or HLX51_13265 or HLX51_13760 or HLX51_13905 and HLX51_03050 and HLX51_03840 or HLX51_04835 and HLX51_11965 and HLX51_12620 and HLX51_13180 and HLX51_14240 or HLX51_13910

45737. MNXR191237_c10
   4 MNXM735438 + 2 MNXM734792 → 2 MNXM1 + 2 MNXM732620 + 2 MNXM1107908 + MNXM7176  (cytosol_10)
   Genes: HLX51_08240 or HLX51_10140

45738. MNXR111897_c10
   H2O + MNXM735438 + MNXM146538 → MNXM732620 + MNXM3565 + MNXM796  (cytosol_10)
   Genes: HLX51_02035 or HLX51_02285 or HLX51_02945 or HLX51_03970 or HLX51_03985 or HLX51_04075 or HLX51_04390 or HLX51_05120 or HLX51_05640 or HLX51_05855 or HLX51_06035 or HLX51_06670 or HLX51_06890 or HLX51_07215 or HLX51_07395 or HLX51_07650 or HLX51_08080 or HLX51_08970 or HLX51_09680 or HLX51_10095 or HLX51_13265 or HLX51_13760 or HLX51_13905 and HLX51_03050 and HLX51_03840 or HLX51_04835 and HLX51_11965 and HLX51_12620 and HLX51_13180 and HLX51_14240 or HLX51_13910

45739. MNXR111898_c10
   H2O + MNXM735438 + MNXM5122 → MNXM732620 + MNXM255 + MNXM3565  (cytosol_10)
   Genes: HLX51_02035 or HLX51_02285 or HLX51_02945 or HLX51_03970 or HLX51_03985 or HLX51_04075 or HLX51_04390 or HLX51_05120 or HLX51_05640 or HLX51_05855 or HLX51_06035 or HLX51_06670 or HLX51_06890 or HLX51_07215 or HLX51_07395 or HLX51_07650 or HLX51_08080 or HLX51_08970 or HLX51_09680 or HLX51_10095 or HLX51_13265 or HLX51_13760 or HLX51_13905 and HLX51_03050 and HLX51_03840 or HLX51_04835 and HLX51_11965 and HLX51_12620 and HLX51_13180 and HLX51_14240 or HLX51_13910

45740. MNXR112243_c10
   MNXM730494 → MNXM737886  (cytosol_10)
   Genes: HLX51_07215

45741. MNXR112243_c10_r
   MNXM737886 → MNXM730494  (cytosol_10)
   Genes: HLX51_07215

45742. MNXR173273_c10
   MNXM734080 → H2O + MNXM90136  (cytosol_10)
   Genes: HLX51_01765

45743. MNXR176523_c10
   H2O + MNXM3307 → MNXM729302 + MNXM2141  (cytosol_10)
   Genes: HLX51_08090 and HLX51_08095 and HLX51_08100

45744. MNXR105224_c10
   MNXM901 → MNXM1238  (cytosol_10)
   Genes: HLX51_12640

45745. MNXR105224_c10_r
   MNXM1238 → MNXM901  (cytosol_10)
   Genes: HLX51_12640

45746. MNXR106405_c10
   MNXM3 + MNXM56896 → MNXM40333 + MNXM92861  (cytosol_10)
   Genes: HLX51_12280

45747. MNXR145426_c10
   MNXM736240 → MNXM1048  (cytosol_10)
   Genes: HLX51_02325 and HLX51_02320

45748. MNXR145426_c10_r
   MNXM1048 → MNXM736240  (cytosol_10)
   Genes: HLX51_02325 and HLX51_02320

45749. MNXR95645_c10
   MNXM728322 → MNXM737371  (cytosol_10)
   Genes: HLX51_04485

45750. MNXR95645_c10_r
   MNXM737371 → MNXM728322  (cytosol_10)
   Genes: HLX51_04485

45751. MNXR103357_c10
   MNXM3 + MNXM548 → MNXM1 + MNXM40333 + MNXM366  (cytosol_10)
   Genes: HLX51_02450

45752. MNXR152203_c10
   H2O + MNXM730139 → MNXM87122  (cytosol_10)
   Genes: HLX51_09835 and HLX51_02715

45753. MNXR152203_c10_r
   MNXM87122 → H2O + MNXM730139  (cytosol_10)
   Genes: HLX51_09835 and HLX51_02715

45754. MNXR192670_c7
   H2O + MNXM59271 → MNXM1107671 + MNXM1105731  (cytosol_7)
   Genes: HLX49_RS06205

45755. MNXR151353_c7
   H2O + MNXM729216 → MNXM1105999 + MNXM731834  (cytosol_7)
   Genes: HLX49_RS04390 or HLX49_RS08955

45756. MNXR192674_c7
   H2O + MNXM63489 → MNXM1107671 + MNXM3060  (cytosol_7)

45757. MNXR190619_c7
   H2O + MNXM3060 → MNXM1105935 + MNXM90585  (cytosol_7)

45758. MNXR152985_c7
   H2O + MNXM3 + MNXM90585 → MNXM40333 + MNXM1104008  (cytosol_7)
   Genes: HLX49_RS14565

45759. MNXR151354_c7
   H2O + MNXM1104008 → MNXM1105999 + MNXM731834  (cytosol_7)
   Genes: HLX49_RS04390

45760. MNXR152962_c7_r
   MNXM90585 + MNXM1107672 → H2O + MNXM734073  (cytosol_7)
   Genes: HLX49_RS02085 and HLX49_RS06545 and HLX49_RS09270 and HLX49_RS10965

45761. MNXR152962_c7
   H2O + MNXM734073 → MNXM90585 + MNXM1107672  (cytosol_7)
   Genes: HLX49_RS02085 and HLX49_RS06545 and HLX49_RS09270 and HLX49_RS10965

45762. MNXR192675_c7_r
   MNXM3060 + MNXM1107672 → H2O + MNXM63489  (cytosol_7)
   Genes: HLX49_RS02085 and HLX49_RS06545 and HLX49_RS09270 and HLX49_RS10965

45763. MNXR192675_c7
   H2O + MNXM63489 → MNXM3060 + MNXM1107672  (cytosol_7)
   Genes: HLX49_RS02085 and HLX49_RS06545 and HLX49_RS09270 and HLX49_RS10965

45764. MNXR152964_c7_r
   MNXM59271 + MNXM90585 → H2O + MNXM737949  (cytosol_7)
   Genes: HLX49_RS02085 and HLX49_RS09270 and HLX49_RS06545 and HLX49_RS10965

45765. MNXR152964_c7
   H2O + MNXM737949 → MNXM59271 + MNXM90585  (cytosol_7)
   Genes: HLX49_RS02085 and HLX49_RS09270 and HLX49_RS06545 and HLX49_RS10965

45766. MNXR151150_c7
   MNXM727086 → MNXM730308  (cytosol_7)
   Genes: HLX49_RS14150

45767. MNXR97358_c7
   MNXM734 → H2O + MNXM732866  (cytosol_7)
   Genes: HLX49_RS00185

45768. MNXR156101_c7
   MNXM1091845 → H2O + MNXM1094269  (cytosol_7)

45769. MNXR156101_c7_r
   H2O + MNXM1094269 → MNXM1091845  (cytosol_7)

45770. MNXR162529_c7_r
   H2O + MNXM1094269 → MNXM6018  (cytosol_7)

45771. MNXR162529_c7
   MNXM6018 → H2O + MNXM1094269  (cytosol_7)

45772. MNXR156102_c7
   MNXM1091778 → H2O + MNXM1092825  (cytosol_7)

45773. MNXR156102_c7_r
   H2O + MNXM1092825 → MNXM1091778  (cytosol_7)

45774. MNXR162530_c7_r
   H2O + MNXM1092825 → MNXM6020  (cytosol_7)

45775. MNXR162530_c7
   MNXM6020 → H2O + MNXM1092825  (cytosol_7)

45776. MNXR100658_c7
   H2O + 4 MNXM554 → 4 MNXM729302 + MNXM547  (cytosol_7)
   Genes: HLX49_RS08655

45777. MNXR105139_c7
   MNXM547 → H2O + MNXM414  (cytosol_7)
   Genes: HLX49_RS08660

45778. MNXR100763_c7
   H2O + MNXM366 → MNXM9 + MNXM548  (cytosol_7)
   Genes: HLX49_RS14005

45779. MNXR100827_c7
   MNXM741109 → H2O + MNXM1706  (cytosol_7)
   Genes: HLX49_RS00220 or (HLX49_RS00220 and HLX49_RS00215)

45780. MNXR100826_c7
   H2O + MNXM1706 → MNXM730929  (cytosol_7)
   Genes: HLX49_RS00220 or (HLX49_RS00220 and HLX49_RS00215)

45781. MNXR113536_c7
   MNXM730929 → MNXM741109  (cytosol_7)
   Genes: HLX49_RS00220 and HLX49_RS00215

45782. MNXR113536_c7_r
   MNXM741109 → MNXM730929  (cytosol_7)
   Genes: HLX49_RS00220 and HLX49_RS00215

45783. MNXR100826_c7_r
   MNXM730929 → H2O + MNXM1706  (cytosol_7)
   Genes: HLX49_RS00220 or (HLX49_RS00220 and HLX49_RS00215)

45784. MNXR100827_c7_r
   H2O + MNXM1706 → MNXM741109  (cytosol_7)
   Genes: HLX49_RS00220 or (HLX49_RS00220 and HLX49_RS00215)

45785. MNXR101969_c7
   H2O + MNXM355 → MNXM729302 + MNXM1108016  (cytosol_7)
   Genes: HLX49_RS16440

45786. MNXR188509_c7
   H2O + MNXM355 → MNXM9 + MNXM1101283  (cytosol_7)
   Genes: HLX49_RS02890

45787. MNXR106899_c7
   H2O + MNXM1101283 → MNXM1 + MNXM1108051 + MNXM216  (cytosol_7)
   Genes: HLX49_RS10020

45788. MNXR173174_c7
   H2O + MNXM1101283 → MNXM1 + MNXM216 + MNXM3548  (cytosol_7)
   Genes: HLX49_RS10020

45789. MNXR102036_c7
   H2O + MNXM432 → MNXM9 + MNXM625  (cytosol_7)
   Genes: HLX49_RS02890

45790. MNXR145799_c7
   H2O + MNXM736654 → MNXM9 + MNXM647  (cytosol_7)
   Genes: HLX49_RS02890 or HLX49_RS12730

45791. MNXR145901_c7
   MNXM732166 + MNXM733031 → MNXM1104823 + MNXM732761  (cytosol_7)
   Genes: HLX49_RS03990

45792. MNXR162520_c7
   MNXM1092460 → H2O + MNXM1094012  (cytosol_7)
   Genes: HLX49_RS05260

45793. MNXR162520_c7_r
   H2O + MNXM1094012 → MNXM1092460  (cytosol_7)
   Genes: HLX49_RS05260

45794. MNXR162521_c7
   MNXM1092462 → H2O + MNXM1094014  (cytosol_7)
   Genes: HLX49_RS05260

45795. MNXR162521_c7_r
   H2O + MNXM1094014 → MNXM1092462  (cytosol_7)
   Genes: HLX49_RS05260

45796. MNXR162522_c7
   MNXM1092456 → H2O + MNXM1093996  (cytosol_7)
   Genes: HLX49_RS05260

45797. MNXR162522_c7_r
   H2O + MNXM1093996 → MNXM1092456  (cytosol_7)
   Genes: HLX49_RS05260

45798. MNXR162523_c7
   MNXM1092458 → H2O + MNXM1094000  (cytosol_7)
   Genes: HLX49_RS05260

45799. MNXR162523_c7_r
   H2O + MNXM1094000 → MNXM1092458  (cytosol_7)
   Genes: HLX49_RS05260

45800. MNXR162524_c7
   MNXM1092464 → H2O + MNXM1094025  (cytosol_7)
   Genes: HLX49_RS05260

45801. MNXR162524_c7_r
   H2O + MNXM1094025 → MNXM1092464  (cytosol_7)
   Genes: HLX49_RS05260

45802. MNXR104300_c7
   H2O + MNXM729177 → MNXM25 + MNXM644  (cytosol_7)
   Genes: HLX49_RS07485

45803. MNXR148516_c7
   MNXM727527 → H2O + MNXM1212  (cytosol_7)
   Genes: HLX49_RS01030

45804. MNXR100946_c7
   H2O + MNXM733142 → MNXM1 + MNXM1105732 + MNXM188  (cytosol_7)
   Genes: HLX49_RS06030

45805. MNXR151394_c7
   MNXM1108369 → MNXM1104370  (cytosol_7)
   Genes: HLX49_RS00240

45806. MNXR151394_c7_r
   MNXM1104370 → MNXM1108369  (cytosol_7)
   Genes: HLX49_RS00240

45807. MNXR151619_c7
   MNXM1102164 → H2O + MNXM726867  (cytosol_7)
   Genes: HLX49_RS02915

45808. MNXR147943_c7
   MNXM1105949 → MNXM1105950  (cytosol_7)
   Genes: HLX49_RS00240

45809. MNXR147943_c7_r
   MNXM1105950 → MNXM1105949  (cytosol_7)
   Genes: HLX49_RS00240

45810. MNXR133780_c7
   MNXM1105949 → H2O + MNXM1104509  (cytosol_7)
   Genes: HLX49_RS12905

45811. MNXR108081_c7
   MNXM736064 → MNXM2813  (cytosol_7)
   Genes: HLX49_RS14020

45812. MNXR108081_c7_r
   MNXM2813 → MNXM736064  (cytosol_7)
   Genes: HLX49_RS14020

45813. MNXR108091_c7
   MNXM733628 → MNXM10656  (cytosol_7)
   Genes: HLX49_RS00510

45814. MNXR108091_c7_r
   MNXM10656 → MNXM733628  (cytosol_7)
   Genes: HLX49_RS00510

45815. MNXR108178_c7
   H2O + MNXM4223 → MNXM2137  (cytosol_7)
   Genes: HLX49_RS02330

45816. MNXR108178_c7_r
   MNXM2137 → H2O + MNXM4223  (cytosol_7)
   Genes: HLX49_RS02330

45817. MNXR151401_c7
   MNXM730301 → MNXM728662 + MNXM734590  (cytosol_7)

45818. MNXR146121_c7
   H2O + MNXM728134 → 2 MNXM1 + MNXM11 + MNXM729422  (cytosol_7)
   Genes: HLX49_RS10700

45819. MNXR108733_c7
   MNXM10122 → H2O + MNXM12665  (cytosol_7)
   Genes: HLX49_RS14440

45820. MNXR108733_c7_r
   H2O + MNXM12665 → MNXM10122  (cytosol_7)
   Genes: HLX49_RS14440

45821. MNXR104802_c7
   MNXM31340 → H2O + MNXM730235  (cytosol_7)

45822. MNXR104802_c7_r
   H2O + MNXM730235 → MNXM31340  (cytosol_7)

45823. MNXR190748_c7
   H2O + MNXM1103843 → MNXM1104611  (cytosol_7)
   Genes: HLX49_RS08410

45824. MNXR190748_c7_r
   MNXM1104611 → H2O + MNXM1103843  (cytosol_7)
   Genes: HLX49_RS08410

45825. MNXR188888_c7_r
   MNXM1104611 → H2O + MNXM1103918  (cytosol_7)
   Genes: HLX49_RS08410

45826. MNXR188888_c7
   H2O + MNXM1103918 → MNXM1104611  (cytosol_7)
   Genes: HLX49_RS08410

45827. MNXR152635_c7
   MNXM728726 → H2O + MNXM728706  (cytosol_7)
   Genes: HLX49_RS04505

45828. MNXR152633_c7_r
   H2O + MNXM728706 → MNXM738489  (cytosol_7)
   Genes: HLX49_RS04505

45829. MNXR152633_c7
   MNXM738489 → H2O + MNXM728706  (cytosol_7)
   Genes: HLX49_RS04505

45830. MNXR152638_c7
   MNXM733050 → H2O + MNXM728716  (cytosol_7)
   Genes: HLX49_RS00815 or HLX49_RS03160 or HLX49_RS07370 or HLX49_RS07620 or HLX49_RS08420 or HLX49_RS10385 or HLX49_RS10390 or HLX49_RS04505

45831. MNXR152638_c7_r
   H2O + MNXM728716 → MNXM733050  (cytosol_7)
   Genes: HLX49_RS00815 or HLX49_RS03160 or HLX49_RS07370 or HLX49_RS07620 or HLX49_RS08420 or HLX49_RS10385 or HLX49_RS10390 or HLX49_RS04505

45832. MNXR152628_c7
   MNXM733097 → H2O + MNXM728711  (cytosol_7)
   Genes: HLX49_RS00815 or HLX49_RS03160 or HLX49_RS07370 or HLX49_RS07620 or HLX49_RS08420 or HLX49_RS10385 or HLX49_RS10390 or HLX49_RS04505

45833. MNXR152628_c7_r
   H2O + MNXM728711 → MNXM733097  (cytosol_7)
   Genes: HLX49_RS00815 or HLX49_RS03160 or HLX49_RS07370 or HLX49_RS07620 or HLX49_RS08420 or HLX49_RS10385 or HLX49_RS10390 or HLX49_RS04505

45834. MNXR135327_c7
   MNXM733097 → H2O + MNXM8061  (cytosol_7)
   Genes: HLX49_RS04505

45835. MNXR135327_c7_r
   H2O + MNXM8061 → MNXM733097  (cytosol_7)
   Genes: HLX49_RS04505

45836. MNXR152619_c7
   MNXM728731 → H2O + MNXM733433  (cytosol_7)
   Genes: HLX49_RS00815 or HLX49_RS03160 or HLX49_RS07370 or HLX49_RS07620 or HLX49_RS08420 or HLX49_RS10385 or HLX49_RS10390 or HLX49_RS04505

45837. MNXR152619_c7_r
   H2O + MNXM733433 → MNXM728731  (cytosol_7)
   Genes: HLX49_RS00815 or HLX49_RS03160 or HLX49_RS07370 or HLX49_RS07620 or HLX49_RS08420 or HLX49_RS10385 or HLX49_RS10390 or HLX49_RS04505

45838. MNXR152642_c7
   MNXM725897 → H2O + MNXM728591  (cytosol_7)
   Genes: HLX49_RS00815 or HLX49_RS03160 or HLX49_RS07370 or HLX49_RS07620 or HLX49_RS08420 or HLX49_RS10385 or HLX49_RS10390 or HLX49_RS04505

45839. MNXR152626_c7
   MNXM728567 → H2O + MNXM728724  (cytosol_7)
   Genes: HLX49_RS00815 or HLX49_RS03160 or HLX49_RS07370 or HLX49_RS07620 or HLX49_RS08420 or HLX49_RS10385 or HLX49_RS10390 or HLX49_RS04505

45840. MNXR152626_c7_r
   H2O + MNXM728724 → MNXM728567  (cytosol_7)
   Genes: HLX49_RS00815 or HLX49_RS03160 or HLX49_RS07370 or HLX49_RS07620 or HLX49_RS08420 or HLX49_RS10385 or HLX49_RS10390 or HLX49_RS04505

45841. MNXR148024_c7
   H2O + MNXM736940 → MNXM727746  (cytosol_7)
   Genes: HLX49_RS04330

45842. MNXR148024_c7_r
   MNXM727746 → H2O + MNXM736940  (cytosol_7)
   Genes: HLX49_RS04330

45843. MNXR148062_c7
   MNXM731619 → H2O + MNXM46924  (cytosol_7)
   Genes: HLX49_RS08410

45844. MNXR148062_c7_r
   H2O + MNXM46924 → MNXM731619  (cytosol_7)
   Genes: HLX49_RS08410

45845. MNXR148823_c7
   H2O + MNXM727115 → MNXM1105934 + MNXM737637  (cytosol_7)
   Genes: HLX49_RS13110

45846. MNXR135345_c7
   H2O + MNXM727104 → MNXM727115 + MNXM162496  (cytosol_7)
   Genes: HLX49_RS01645

45847. MNXR135345_c7_r
   MNXM727115 + MNXM162496 → H2O + MNXM727104  (cytosol_7)
   Genes: HLX49_RS01645

45848. MNXR148855_c7
   H2O + MNXM727104 → MNXM1108176 + MNXM727115  (cytosol_7)
   Genes: HLX49_RS01645

45849. MNXR173393_c7
   H2O + MNXM727115 → MNXM737637 + MNXM2543  (cytosol_7)
   Genes: HLX49_RS13110

45850. MNXR173397_c7
   H2O + MNXM727104 → MNXM112 + MNXM727115  (cytosol_7)
   Genes: HLX49_RS01645

45851. MNXR173398_c7
   H2O + MNXM727104 → MNXM1108175 + MNXM727115  (cytosol_7)
   Genes: HLX49_RS01645

45852. MNXR109085_c7
   MNXM4914 → MNXM4911  (cytosol_7)
   Genes: HLX49_RS10380

45853. MNXR109085_c7_r
   MNXM4911 → MNXM4914  (cytosol_7)
   Genes: HLX49_RS10380

45854. MNXR94882_c7
   MNXM6556 → H2O + MNXM5961  (cytosol_7)
   Genes: HLX49_RS04505

45855. MNXR152631_c7
   MNXM735183 → H2O + MNXM728720  (cytosol_7)
   Genes: HLX49_RS04505

45856. MNXR94884_c7
   MNXM6557 → H2O + MNXM5958  (cytosol_7)
   Genes: HLX49_RS04505

45857. MNXR97097_c7
   MNXM3 + MNXM3774 → MNXM40333 + MNXM90510  (cytosol_7)
   Genes: HLX49_RS02535

45858. MNXR97100_c7
   MNXM3 + MNXM3775 → MNXM40333 + MNXM90511  (cytosol_7)
   Genes: HLX49_RS02535

45859. MNXR152719_c7
   MNXM725905 → MNXM737240  (cytosol_7)
   Genes: HLX49_RS00725 or HLX49_RS03750

45860. MNXR136140_c7
   5 H2O + MNXM737240 → 6 MNXM1137670  (cytosol_7)
   Genes: HLX49_RS04330

45861. MNXR152719_c7_r
   MNXM737240 → MNXM725905  (cytosol_7)
   Genes: HLX49_RS00725 or HLX49_RS03750

45862. MNXR102074_c7
   Potassium [extracellular space] + H2O [cytosol_7] + MNXM3 [cytosol_7] + MNXM27 [cytosol_7] → Sodium [extracellular space] + MNXM1 [cytosol_7] + MNXM9 [cytosol_7] + MNXM40333 [cytosol_7] + MNXM95 [cytosol_7]
   Genes: HLX49_RS03805 or HLX49_RS15910

45863. MNXR148205_c7
   MNXM3 + MNXM60 + MNXM90987 → MNXM1 + MNXM9 + MNXM40333 + MNXM732402  (cytosol_7)
   Genes: HLX49_RS08250 and HLX49_RS09775

45864. MNXR112243_c7
   MNXM730494 → MNXM737886  (cytosol_7)
   Genes: HLX49_RS10380

45865. MNXR112243_c7_r
   MNXM737886 → MNXM730494  (cytosol_7)
   Genes: HLX49_RS10380

45866. MNXR148380_c7
   MNXM3 + MNXM736158 → MNXM40333 + MNXM1101891  (cytosol_7)